glutaminyl-tRNAgln biosynthesis via transamidation in an organism or community that the file does not name
Subsystem of MGYG000317366.gff (ParkinsonLab/ChickenGIT_modeling), a genome-scale metabolic model of an organism or community that the file does not name. It holds 3 reactions and 1 gene.

1. L-Glutamine amidohydrolase, EC 3.5.1.38, 3.5.1.2
   H2O + L-Glutamine -> NH3 + L-Glutamate  (cytosol)
   KEGG R00256; MetaNetX MNXR100030

2. L-Glutamate:tRNA(Glu) ligase (AMP-forming), EC 6.1.1.17
   ATP + L-Glutamate + tRNA-Glu -> PPi + H+ + AMP + L-Glutamyl-tRNA-Glu  (cytosol)
   Genes: MGYG000317366_49_1954_416
   KEGG R05578; MetaNetX MNXR100295

3. D-Glutamine amidohydrolase, EC 3.5.1.38, 3.5.1.2
   H2O + D-Glutamine -> NH3 + D-Glutamate  (cytosol)
   KEGG R01579; MetaNetX MNXR107063